Pseudomonas_aeruginosa_W70332_SEED_model (liaochen1988/Source_code_for_Pseudomonas_Metabolomics_Paper): Drug metabolism - cytochrome P450
Organism: Pseudomonas aeruginosa
3 reactions and 7 genes.
The model file names no subsystems; reactions are grouped by the subsystem or pathway that their identifiers have in BiGG, VMH, KEGG or MetaCyc, so a group may be only a fragment of its pathway.

1. 4-hydroxy-5-phenyltetrahydro-1,3-oxazin-2-one:NAD+ oxidoreductase, EC 1.1.1.1
   NAD + 4-Hydroxy-5-phenyltetrahydro-1,3-oxazin-2-one <-> NADH + H+ + 5-Phenyl-1,3-oxazinane-2,4-dione  (cytosol_0)
   Genes: fig|287.6630.peg.5945 or fig|287.6630.peg.3082 or fig|287.6630.peg.3468 or fig|287.6630.peg.3341 or fig|287.6630.peg.3083 or fig|287.6630.peg.6193 or fig|287.6630.peg.4371

2. alcophosphamide:NAD+ oxidoreductase, EC 1.1.1.1
   NADH + H+ + Aldophosphamide <-> NAD + Alcophosphamide  (cytosol_0)
   Genes: fig|287.6630.peg.3468 or fig|287.6630.peg.5945 or fig|287.6630.peg.3082 or fig|287.6630.peg.6193 or fig|287.6630.peg.4371 or fig|287.6630.peg.3341 or fig|287.6630.peg.3083

3. 2-phenyl-1,3-propanediol monocarbamate:NAD+ oxidoreductase, EC 1.1.1.1
   NAD + 2-Phenyl-1,3-propanediol monocarbamate <-> NADH + H+ + 3-Carbamoyl-2-phenylpropionaldehyde  (cytosol_0)
   Genes: fig|287.6630.peg.4371 or fig|287.6630.peg.6193 or fig|287.6630.peg.3341 or fig|287.6630.peg.3083 or fig|287.6630.peg.3468 or fig|287.6630.peg.3082 or fig|287.6630.peg.5945